Pathway: Biosynthesis of amino acids - Sorex fumeus (smoky shrew)
KEGG pathway sfum01230
Organism: Sorex fumeus (smoky shrew) (Eukaryotes > Animals > Mammals > Eulipotyphla)
Derived from the reference map by orthology, which does not show that the pathway is active here.
Class: Pathway map

This map presents a modular architecture of the biosynthesis pathways of twenty amino acids, which may be viewed as consisting of the core part and its extensions. The core part is the KEGG module for conversion of three-carbon compounds from glyceraldehyde-3P to pyruvate, together with the pathways around serine and glycine. This KEGG module is the most conserved one in the KEGG MODULE database and is found in almost all the completely sequenced genomes. The extensions are the pathways containing the reaction modules RM001, RM033, RM032, and RM002 for biosynthesis of branched-chain amino acids (left) and basic amino acids (bottom), and the pathways for biosynthesis of histidine and aromatic amino acids (top right). It is interesting to note that the so-called essential amino acids that cannot be synthesized in human and other organisms generally appear in these extensions. Furthermore, the bottom extension of basic amino acids appears to be most divergent containing multiple pathways for lysine biosynthesis and multiple gene sets for arginine biosynthesis.

Glycolysis, core module involving three-carbon compounds (module M00002, complete in this genome):
1) Glycerone phosphate <=> D-Glyceraldehyde 3-phosphate. D-Glyceraldehyde 3-phosphate <=> Glycerone phosphate (R01015, EC 5.3.1.1). Catalysed by triosephosphate isomerase (TIM): TPI1 (130016162).
2) D-Glyceraldehyde 3-phosphate <=> 3-Phospho-D-glyceroyl phosphate. D-Glyceraldehyde 3-phosphate + Orthophosphate + NAD+ <=> 3-Phospho-D-glyceroyl phosphate + NADH + H+ (R01061, EC 1.2.1.12). Catalysed by glyceraldehyde 3-phosphate dehydrogenase (phosphorylating): GAPDH (130016184), 130043157.
3) 3-Phospho-D-glyceroyl phosphate <=> 3-Phospho-D-glycerate. ATP + 3-Phospho-D-glycerate <=> ADP + 3-Phospho-D-glyceroyl phosphate (R01512, EC 2.7.2.3). Catalysed by phosphoglycerate kinase: PGK1 (130032555), 130038818, 130038837.
4) 3-Phospho-D-glycerate <=> 2-Phospho-D-glycerate. 2-Phospho-D-glycerate <=> 3-Phospho-D-glycerate (R01518, EC 5.4.2.11). Catalysed by 2,3-bisphosphoglycerate-dependent phosphoglycerate mutase: PGAM2 (130022574), PGAM1 (130029518).
5) 2-Phospho-D-glycerate <=> Phosphoenolpyruvate. 2-Phospho-D-glycerate <=> Phosphoenolpyruvate + H2O (R00658, EC 4.2.1.11). Catalysed by enolase 1/2/3: ENO2 (130016160), ENO3 (130024303), ENO1 (130033468); enolase 4: ENO4 (130029441).
6) Phosphoenolpyruvate => Pyruvate. ATP + Pyruvate <=> ADP + Phosphoenolpyruvate (R00200, EC 2.7.1.40). Catalysed by pyruvate kinase: PKM (130036837); pyruvate kinase isozymes R/L: PKLR (130032041).

Urea cycle (module M00029, complete in this genome):
1) Ammonia => Carbamoyl phosphate. 2 ATP + Ammonia + CO2 + H2O <=> 2 ADP + Orthophosphate + Carbamoyl phosphate (R00149, EC 6.3.4.16). Catalysed by carbamoyl-phosphate synthase (ammonia): CPS1 (130021094).
2) Carbamoyl phosphate + L-Ornithine => L-Citrulline. Carbamoyl phosphate + L-Ornithine <=> Orthophosphate + L-Citrulline (R01398, EC 2.1.3.3). Catalysed by ornithine carbamoyltransferase: OTC (130039334).
3) L-Citrulline + L-Aspartate => N-(L-Arginino)succinate. ATP + L-Citrulline + L-Aspartate <=> AMP + Diphosphate + N-(L-Arginino)succinate (R01954, EC 6.3.4.5). Catalysed by argininosuccinate synthase: ASS1 (130018059).
4) N-(L-Arginino)succinate => L-Arginine + Fumarate. N-(L-Arginino)succinate <=> Fumarate + L-Arginine (R01086, EC 4.3.2.1). Catalysed by argininosuccinate lyase: ASL (130044993).
5) L-Arginine => L-Ornithine + Urea. L-Arginine + H2O <=> L-Ornithine + Urea (R00551, EC 3.5.3.1). Catalysed by arginase: ARG1 (130034669), ARG2 (130041421).

Pentose phosphate pathway, non-oxidative phase, fructose-6P => ribose-5P (module M00007, complete in this genome):
1) D-Fructose 6-phosphate + D-Glyceraldehyde 3-phosphate <=> D-Erythrose 4-phosphate + D-Xylulose 5-phosphate (R01067, EC 2.2.1.1). Catalysed by transketolase: TKTL1 (130017954), TKTL2 (130028183), TKT (130037358).
2) D-Erythrose 4-phosphate + D-Fructose 6-phosphate <=> Sedoheptulose 7-phosphate + D-Glyceraldehyde 3-phosphate. Sedoheptulose 7-phosphate + D-Glyceraldehyde 3-phosphate <=> D-Erythrose 4-phosphate + D-Fructose 6-phosphate (R08575, EC 2.2.1.2). Catalysed by transaldolase: TALDO1 (130039901).
3) Sedoheptulose 7-phosphate + D-Glyceraldehyde 3-phosphate <=> D-Ribose 5-phosphate + D-Xylulose 5-phosphate (R01641, EC 2.2.1.1). Catalysed by transketolase: TKTL1, TKTL2, TKT.
4) D-Xylulose 5-phosphate <=> D-Ribulose 5-phosphate. D-Ribulose 5-phosphate <=> D-Xylulose 5-phosphate (R01529, EC 5.1.3.1). Catalysed by ribulose-phosphate 3-epimerase: RPE (130020903).
5) D-Ribulose 5-phosphate <=> D-Ribose 5-phosphate. D-Ribose 5-phosphate <=> D-Ribulose 5-phosphate (R01056, EC 5.3.1.6). Catalysed by ribose 5-phosphate isomerase A: RPIA (130026073).

Citrate cycle, first carbon oxidation, oxaloacetate => 2-oxoglutarate (module M00010, complete in this genome):
1) Oxaloacetate + Acetyl-CoA => Citrate. Citrate + CoA <=> Acetyl-CoA + H2O + Oxaloacetate (R00351, EC 2.3.3.1). Catalysed by citrate synthase: CS (130029240).
2) Citrate => Isocitrate. Citrate <=> cis-Aconitate + H2O (R01325, EC 4.2.1.3). Catalysed by aconitate hydratase: ACO1 (130026306), ACO2 (130044887). Then: Isocitrate <=> cis-Aconitate + H2O (R01900, EC 4.2.1.3). Catalysed by aconitate hydratase: ACO1, ACO2. Alternatively: Citrate <=> Isocitrate (R01324, EC 4.2.1.3). Catalysed by aconitate hydratase: ACO1, ACO2.
3) Isocitrate => 2-Oxoglutarate. Isocitrate + NADP+ <=> Oxalosuccinate + NADPH + H+ (R01899, EC 1.1.1.42). Catalysed by isocitrate dehydrogenase: IDH1 (130020955), IDH2 (130023456). Then: Oxalosuccinate <=> 2-Oxoglutarate + CO2 (R00268, EC 1.1.1.42). Catalysed by isocitrate dehydrogenase: IDH1, IDH2. Alternatively: Isocitrate + NADP+ <=> 2-Oxoglutarate + CO2 + NADPH + H+ (R00267, EC 1.1.1.42). Catalysed by isocitrate dehydrogenase: IDH1, IDH2. Alternatively: Isocitrate + NAD+ <=> 2-Oxoglutarate + CO2 + NADH + H+ (R00709, EC 1.1.1.41). Catalysed by isocitrate dehydrogenase (NAD+): IDH3G (130017937), IDH3A (130023605), IDH3B (130030195).

Serine biosynthesis, glycerate-3P => serine (module M00020, complete in this genome):
1) 3-Phospho-D-glycerate <=> 3-Phosphonooxypyruvate. 3-Phospho-D-glycerate + NAD+ <=> 3-Phosphonooxypyruvate + NADH + H+ (R01513, EC 1.1.1.95). Catalysed by D-3-phosphoglycerate dehydrogenase / 2-oxoglutarate reductase: PHGDH (130030401).
2) 3-Phosphonooxypyruvate <=> O-Phospho-L-serine. O-Phospho-L-serine + 2-Oxoglutarate <=> 3-Phosphonooxypyruvate + L-Glutamate (R04173, EC 2.6.1.52). Catalysed by phosphoserine aminotransferase: PSAT1 (130027987).
3) O-Phospho-L-serine => L-Serine. O-Phospho-L-serine + H2O <=> L-Serine + Orthophosphate (R00582, EC 3.1.3.3). Catalysed by phosphoserine phosphatase: PSPH (130044976).

Proline biosynthesis, glutamate => proline (module M00015, complete in this genome):
1) L-Glutamate => L-Glutamyl 5-phosphate. ATP + L-Glutamate <=> ADP + L-Glutamyl 5-phosphate (R00239, EC 2.7.2.11). Catalysed by delta-1-pyrroline-5-carboxylate synthetase: ALDH18A1 (130029933).
2) L-Glutamyl 5-phosphate => L-Glutamate 5-semialdehyde. L-Glutamate 5-semialdehyde + Orthophosphate + NADP+ <=> L-Glutamyl 5-phosphate + NADPH + H+ (R03313, EC 1.2.1.41). Catalysed by delta-1-pyrroline-5-carboxylate synthetase: ALDH18A1.
3) L-Glutamate 5-semialdehyde => (S)-1-Pyrroline-5-carboxylate. L-Glutamate 5-semialdehyde <=> (S)-1-Pyrroline-5-carboxylate + H2O (R03314). Non-enzymatic.
4) (S)-1-Pyrroline-5-carboxylate => L-Proline. L-Proline + NADP+ <=> (S)-1-Pyrroline-5-carboxylate + NADPH + H+ (R01251, EC 1.5.1.2). Catalysed by pyrroline-5-carboxylate reductase: PYCR1 (130024910), PYCR3 (130033369), PYCR2 (130042291).

Cysteine biosynthesis, homocysteine + serine => cysteine (module M00338, complete in this genome):
1) L-Serine + L-Homocysteine => L-Cystathionine. L-Serine + L-Homocysteine <=> L-Cystathionine + H2O (R01290, EC 4.2.1.22). Catalysed by cystathionine beta-synthase: CBS (130028531).
2) L-Cystathionine => L-Cysteine. L-Cystathionine + H2O <=> L-Cysteine + Ammonia + 2-Oxobutanoate (R01001, EC 4.4.1.1). Catalysed by cystathionine gamma-lyase: CTH (130020394).

Further reactions:
3-Methyl-2-oxobutanoic acid <=> L-Valine. L-Valine + 2-Oxoglutarate <=> 3-Methyl-2-oxobutanoic acid + L-Glutamate (R01214, EC 2.6.1.42). Catalysed by branched-chain amino acid aminotransferase: BCAT1 (130042399), BCAT2 (130043593).
(S)-3-Methyl-2-oxopentanoic acid <=> L-Isoleucine. L-Isoleucine + 2-Oxoglutarate <=> (S)-3-Methyl-2-oxopentanoic acid + L-Glutamate (R02199, EC 2.6.1.42). Catalysed by branched-chain amino acid aminotransferase: BCAT1, BCAT2.
L-Homocysteine => L-Methionine. 5-Methyltetrahydrofolate + L-Homocysteine <=> Tetrahydrofolate + L-Methionine (R00946, EC 2.1.1.13). Catalysed by 5-methyltetrahydrofolate--homocysteine methyltransferase: MTR (130022811).
L-Glutamate => N-Acetyl-L-glutamate. Acetyl-CoA + L-Glutamate <=> CoA + N-Acetyl-L-glutamate (R00259, EC 2.3.1.1). Catalysed by N-acetylglutamate synthase: NAGS (130035973).
L-Threonine => 2-Oxobutanoate. L-Threonine <=> 2-Oxobutanoate + Ammonia (R00996, EC 4.3.1.19). Catalysed by L-serine/L-threonine ammonia-lyase: SDSL (130016441), SDS (130016512).
L-Methionine => S-Adenosyl-L-methionine. Orthophosphate + Diphosphate + S-Adenosyl-L-methionine <=> ATP + L-Methionine + H2O (R00177, EC 2.5.1.6). Catalysed by S-adenosylmethionine synthetase: MAT2A (130026054), MAT1A (130029729), MAT2B (130041068).
N-Acetylornithine => L-Ornithine. N-Acetylornithine + H2O <=> Acetate + L-Ornithine (R00669, EC 3.5.1.14). Catalysed by aminoacylase: ACY1 (130037890).
D-Fructose 6-phosphate <=> D-Fructose 1,6-bisphosphate. ATP + D-Fructose 6-phosphate <=> ADP + D-Fructose 1,6-bisphosphate (R00756, EC 2.7.1.11). Catalysed by 6-phosphofructokinase 1: PFKP (130023945), 130027166, PFKL (130028527).
D-Fructose 1,6-bisphosphate <=> D-Glyceraldehyde 3-phosphate. D-Fructose 1,6-bisphosphate <=> Glycerone phosphate + D-Glyceraldehyde 3-phosphate (R01068, EC 4.1.2.13). Catalysed by fructose-bisphosphate aldolase, class I: ALDOB (130026485), ALDOC (130035438), ALDOA (130045985).
Phenylpyruvate => L-Phenylalanine. L-Phenylalanine + 2-Oxoglutarate <=> Phenylpyruvate + L-Glutamate (R00694, EC 2.6.1.1). Catalysed by aspartate aminotransferase, cytoplasmic: GOT1L1 (130026008), GOT1 (130029856); aspartate aminotransferase, mitochondrial: GOT2 (130043759).
3-(4-Hydroxyphenyl)pyruvate => L-Tyrosine. L-Tyrosine + 2-Oxoglutarate <=> 3-(4-Hydroxyphenyl)pyruvate + L-Glutamate (R00734, EC 2.6.1.1). Catalysed by aspartate aminotransferase, cytoplasmic: GOT1L1, GOT1; aspartate aminotransferase, mitochondrial: GOT2.
D-Ribose 5-phosphate => 5-Phospho-alpha-D-ribose 1-diphosphate. ATP + D-Ribose 5-phosphate <=> AMP + 5-Phospho-alpha-D-ribose 1-diphosphate (R01049, EC 2.7.6.1). Catalysed by ribose-phosphate pyrophosphokinase: PRPS1L1 (130027686), PRPS1 (130034091), PRPS2 (130039362).
Pyruvate => Oxaloacetate. ATP + Pyruvate + HCO3- <=> ADP + Orthophosphate + Oxaloacetate (R00344, EC 6.4.1.1). Catalysed by pyruvate carboxylase: PC (130039940).
L-Aspartate <=> Oxaloacetate. L-Aspartate + 2-Oxoglutarate <=> Oxaloacetate + L-Glutamate (R00355, EC 2.6.1.1). Catalysed by aspartate aminotransferase, cytoplasmic: GOT1L1, GOT1; aspartate aminotransferase, mitochondrial: GOT2.
L-Aspartate => L-Asparagine. ATP + L-Aspartate + L-Glutamine + H2O <=> AMP + Diphosphate + L-Asparagine + L-Glutamate (R00578, EC 6.3.5.4). Catalysed by asparagine synthase (glutamine-hydrolysing): ASNS (130027432).
L-Glutamate => L-Glutamine. ATP + L-Glutamate + Ammonia <=> ADP + Orthophosphate + L-Glutamine (R00253, EC 6.3.1.2). Catalysed by glutamine synthetase: GLUL (130017431).
Glycine <=> L-Serine. 5,10-Methylenetetrahydrofolate + Glycine + H2O <=> Tetrahydrofolate + L-Serine (R00945, EC 2.1.2.1). Catalysed by glycine hydroxymethyltransferase: SHMT2 (130026898), SHMT1 (130044427).
L-Serine => Pyruvate. L-Serine <=> Pyruvate + Ammonia (R00220, EC 4.3.1.17, 4.3.1.19). Catalysed by L-serine/L-threonine ammonia-lyase: SDSL, SDS.
2-Oxoglutarate <=> L-Glutamate. L-Alanine + 2-Oxoglutarate <=> Pyruvate + L-Glutamate (R00258, EC 2.6.1.2). Catalysed by alanine transaminase: GPT (130033519), GPT2 (130043752).
(S)-1-Pyrroline-5-carboxylate => L-Proline. L-Proline + NAD+ <=> (S)-1-Pyrroline-5-carboxylate + NADH + H+ (R01248, EC 1.5.1.2). Catalysed by pyrroline-5-carboxylate reductase: PYCR1, PYCR3, PYCR2.
L-Phenylalanine => L-Tyrosine. Tetrahydrobiopterin + L-Phenylalanine + Oxygen <=> Dihydrobiopterin + L-Tyrosine + H2O (R01795, EC 1.14.16.1). Catalysed by phenylalanine-4-hydroxylase: PAH (130026320).
L-Leucine <=> 4-Methyl-2-oxopentanoate. L-Leucine + 2-Oxoglutarate <=> 4-Methyl-2-oxopentanoate + L-Glutamate (R01090, EC 2.6.1.42). Catalysed by branched-chain amino acid aminotransferase: BCAT1, BCAT2.

Modules complete in this genome:
Serine biosynthesis, glycerate-3P => serine (M00020)
Urea cycle (M00029)
Cysteine biosynthesis, homocysteine + serine => cysteine (M00338)
Citrate cycle, first carbon oxidation, oxaloacetate => 2-oxoglutarate (M00010)
Glycolysis, core module involving three-carbon compounds (M00002)
PRPP biosynthesis, ribose-5P => PRPP (M00005)
Pentose phosphate pathway, non-oxidative phase, fructose-6P => ribose-5P (M00007)
Proline biosynthesis, glutamate => proline (M00015)
Arginine biosynthesis, ornithine => arginine (M00844)
